Path2Models BMID000000140663: Glycerolipid metabolism
Organism: Mycobacterium tuberculosis H37Rv
9 reactions and 10 genes.
The model assigns no subsystems; reactions are grouped by the KEGG pathway of their KEGG reaction, so a group may be only a fragment of its pathway. Arrows are two-way because the pipeline did not curate directions.

1. ATP:(R)-glycerate 3-phosphotransferase, EC 2.7.1.31
   H(+) + 3-phospho-D-glycerate + ADP <-> D-glycerate + ATP  (intracellular)
   Genes: Rv2205c
   KEGG R01514

2. D-Glyceraldehyde:NAD+ oxidoreductase, EC 1.2.1.3
   H2O + D-glyceraldehyde + NAD(+) <-> 2 H(+) + NADH(2-) + D-glycerate  (intracellular)
   Genes: Rv0147 or Rv0458 or aldA [Rv0768] or aldC [Rv2858c]
   KEGG R01752

3. triacylglycerol acylhydrolase, EC 3.1.1.3, 3.1.1.34, 3.1.1.79
   H2O + a triacylglycerol <-> H(+) + 1,2-diacyl-sn-glycerol + fatty acid anion  (intracellular)
   Genes: lipY [Rv3097c]
   KEGG R01369, R02250

4. 1,2-diacyl-sn-glycerol acylhydrolase, EC 3.1.1.-, 3.1.1.3, 3.1.1.79
   H2O + 1,2-diacyl-sn-glycerol <-> H(+) + a monoacylglycerol + fatty acid anion  (intracellular)
   Genes: lipY [Rv3097c]
   KEGG R02687, R05209

5. acyl-CoA:1,2-diacyl-sn-glycerol O-acyltransferase, EC 2.3.1.20
   CoA + a triacylglycerol <-> acyl-CoA + 1,2-diacyl-sn-glycerol  (intracellular)
   Genes: lipY [Rv3097c]
   KEGG R02251

6. acyl-CoA:1-acyl-sn-glycerol-3-phosphate 2-O-acyltransferase, EC 2.3.1.51
   a 1,2-diacylglycerol-3-phosphate + CoA <-> 1-acyl-sn-glycerol 3-phosphate + acyl-CoA  (intracellular)
   Genes: Rv2182c
   KEGG R02241

7. acyl-CoA:sn-glycerol-3-phosphate 1-O-acyltransferase, EC 2.3.1.15
   CoA + 1-acyl-sn-glycerol 3-phosphate <-> acyl-CoA + sn-glycerol 3-phosphate(2-)  (intracellular)
   Genes: plsB1 [Rv1551] or plsB2 [Rv2482c]
   KEGG R00851

8. ATP:glycerol 3-phosphotransferase, EC 2.7.1.30
   H(+) + sn-glycerol 3-phosphate(2-) + ADP <-> ATP + alditol  (intracellular)
   Genes: glpK [Rv3696c]
   KEGG R00847

9. sn-glycerol-3-phosphate phosphohydrolase, EC 3.1.3.21
   H2O + sn-glycerol 3-phosphate(2-) <-> alditol + phosphate  (intracellular)
   Genes: glpK [Rv3696c]
   KEGG R00841

Genes: Rv2205c, lipY, Rv2182c, plsB1, plsB2, glpK, Rv0147, Rv0458, aldA, aldC